model_saz_final (SophiaSantos/DesignOptimizationMicrobialCommunities): Exchange and demand reactions
Organism: an organism or community that the file does not name
2 reactions.

Boundary reactions, cytoplasmic, both ways: S-Adenosyl-4-methylthio-2-oxobutanoate; 5'-Deoxyadenosine.